A KEGG organism pathway
Organism: Metallosphaera sedula MJ1HA (Prokaryotes > Archaea > Thermoproteota > Metallosphaera)
Genes are placed on KEGG's reference pathway by orthology. The organism may not use every step.

## Reactions
* L-Aspartate => 4-Phospho-L-aspartate. ATP + L-Aspartate <=> ADP + 4-Phospho-L-aspartate (R00480, EC 2.7.2.4). Catalysed by aspartate kinase: MJ1HA_1933.
* Pyruvate + L-Aspartate 4-semialdehyde => (2S,4S)-4-Hydroxy-2,3,4,5-tetrahydrodipicolinate. L-Aspartate 4-semialdehyde + Pyruvate <=> (2S,4S)-4-Hydroxy-2,3,4,5-tetrahydrodipicolinate + H2O (R10147, EC 4.3.3.7). Catalysed by 4-hydroxy-tetrahydrodipicolinate synthase: MJ1HA_2333.

## Other genes on the map
* MJ1HA_1934: aspartate-semialdehyde dehydrogenase [K00133; EC 1.2.1.11]

This pathway is Monobactam biosynthesis - Metallosphaera sedula MJ1HA.
KEGG pathway memj00261
Class: Metabolism > Biosynthesis of other secondary metabolites
